Ubiquinone and other terpenoid-quinone biosynthesis in Kytococcus sedentarius DSM 20547
Subsystem of AGORA2 Kytococcus sedentarius DSM 20547, a genome-scale metabolic model of Kytococcus sedentarius DSM 20547, version 2.01. It holds 9 reactions and 9 genes.
Reactions are grouped by the subsystem they have in other AGORA2 strains.

reaction | equation | compartment | EC | gene rule | PMID
isochorismate synthase | chorismate <-> Isochorismate | cytoplasm | 5.4.99.6 | 478801.5.2062.peg | -
2-succinyl-5-enolpyruvyl-6-hydroxy-3-cyclohexene-1-carboxylic-acid synthase | 2-Oxoglutarate + H+ + Isochorismate -> 2-Succinyl-5-enolpyruvyl-6-hydroxy-3-cyclohexene-1-carboxylate + CO2 | cytoplasm | 2.2.1.9 | 478801.5.2063.peg | -
O-succinylbenzoate-CoA synthase | 2-Succinyl-6-hydroxy-2,4-cyclohexadiene-1-carboxylate -> H2O + o-Succinylbenzoate | cytoplasm | 4.2.1.- | 478801.5.2332.peg | -
o-succinylbenzoate-CoA ligase | ATP + CoA + o-Succinylbenzoate -> AMP + Diphosphate + O-Succinylbenzoyl-CoA | cytoplasm | 6.2.1.26 | 478801.5.2334.peg | -
1,4-dihydroxy-2-naphthoyl-CoA synthase | H+ + O-Succinylbenzoyl-CoA -> 1,4-Dihydroxy-2-naphthoyl-CoA + H2O | cytoplasm | - | 478801.4.peg.4 | -
1,4-dihydroxy-2-naphthoyl-CoA hydrolase | 1,4-Dihydroxy-2-naphthoyl-CoA + H2O -> CoA + 1,4-Dihydroxy-2-naphthoate + H+ | cytoplasm | - | 478801.5.1233.peg | -
1,4-dihydroxy-2-naphthoate octaprenyltransferase | 1,4-Dihydroxy-2-naphthoate + all-trans-Octaprenyl diphosphate -> 2-Demethylmenaquinone 8 + CO2 + H+ + Diphosphate | cytoplasm | - | 478801.5.2345.peg | -
S-adenosylmethione:2-demthylmenaquinone methyltransferase (menaquinone 8) | 2-Demethylmenaquinone 8 + S-Adenosyl-L-methionine <-> S-Adenosyl-L-homocysteine + H+ + Menaquinone 8 | cytoplasm | - | 478801.5.2061.peg | -
naphthoate synthase | O-Succinylbenzoyl-CoA -> CoA + 1,4-Dihydroxy-2-naphthoate | cytoplasm | 4.1.3.36 | 478801.5.2333.peg | -